A KEGG organism pathway
Organism: Chlamydia trachomatis L2b/Ams1 (Prokaryotes > Bacteria > Chlamydiota > Chlamydia)
Derived from the reference map by orthology, which does not show that the pathway is active here.

[Reaction sequence 1]
Step 1: ADP => dADP. dADP + Thioredoxin disulfide + H2O <=> Thioredoxin + ADP (R02017, EC 1.17.4.1). Catalysed by ribonucleoside-diphosphate reductase alpha chain: L2BAMS1_00880; ribonucleoside-diphosphate reductase beta chain: L2BAMS1_00881.
Step 2: dADP <=> dATP. ATP + dADP <=> ADP + dATP (R01137, EC 2.7.4.6). Catalysed by nucleoside-diphosphate kinase: L2BAMS1_00525.
Step 3: New starting compound: GDP => dGDP. dGDP + Thioredoxin disulfide + H2O <=> GDP + Thioredoxin (R02019, EC 1.17.4.1). Catalysed by ribonucleoside-diphosphate reductase alpha chain: L2BAMS1_00880; ribonucleoside-diphosphate reductase beta chain: L2BAMS1_00881.
Step 4: dGDP <=> dGTP. ATP + dGDP <=> ADP + dGTP (R01857, EC 2.7.4.6). Catalysed by nucleoside-diphosphate kinase: L2BAMS1_00525.
Step 5: New starting compound: CDP => dCDP. dCDP + Thioredoxin disulfide + H2O <=> Thioredoxin + CDP (R02024, EC 1.17.4.1). Catalysed by ribonucleoside-diphosphate reductase alpha chain: L2BAMS1_00880; ribonucleoside-diphosphate reductase beta chain: L2BAMS1_00881.
Step 6: dCDP => dCTP. ATP + dCDP <=> ADP + dCTP (R02326, EC 2.7.4.6). Catalysed by nucleoside-diphosphate kinase: L2BAMS1_00525.
Step 7: New starting compound: UDP => dUDP. dUDP + Thioredoxin disulfide + H2O <=> Thioredoxin + UDP (R02018, EC 1.17.4.1). Catalysed by ribonucleoside-diphosphate reductase alpha chain: L2BAMS1_00880; ribonucleoside-diphosphate reductase beta chain: L2BAMS1_00881.
Step 8: dUDP => dUTP. ATP + dUDP <=> ADP + dUTP (R02331, EC 2.7.4.6). Catalysed by nucleoside-diphosphate kinase: L2BAMS1_00525.

[Reaction sequence 2 (genes listed for only part of it)]
Step 1: AMP => IMP. Reaction R00181. No gene is listed for this step.
Step 2: IMP => Inosine. IMP + H2O <=> Inosine + Orthophosphate (R01126, EC 3.1.3.5). Catalysed by 5'/3'-nucleotidase: L2BAMS1_00221.
Step 3: From the substrate of step 1: AMP => Adenosine. AMP + H2O <=> Adenosine + Orthophosphate (R00183, EC 3.1.3.5). Catalysed by 5'/3'-nucleotidase: L2BAMS1_00221.
Step 4: Adenosine => Inosine. Adenosine + H2O <=> Inosine + Ammonia (R01560, EC 3.5.4.4). Catalysed by purine-nucleoside/S-methyl-5'-thioadenosine phosphorylase / adenosine deaminase: L2BAMS1_00058.
Step 5: Inosine <=> Hypoxanthine. Inosine + Orthophosphate <=> Hypoxanthine + alpha-D-Ribose 1-phosphate (R01863, EC 2.4.2.1). Catalysed by purine-nucleoside/S-methyl-5'-thioadenosine phosphorylase / adenosine deaminase: L2BAMS1_00058.
Step 6: Hypoxanthine => Xanthine. Reaction R01768 or R01769. No gene is listed for this step.
Step 7: Xanthine => Urate. Reaction R02103 or R02107. No gene is listed for this step.

[Reaction sequence 3 (genes listed for only part of it)]
Step 1: IMP => N6-(1,2-Dicarboxyethyl)-AMP. Reaction R01135. No gene is listed for this step.
Step 2: N6-(1,2-Dicarboxyethyl)-AMP => AMP. Reaction R01083. No gene is listed for this step.
Step 3: AMP <=> ADP. ATP + AMP <=> 2 ADP (R00127, EC 2.7.4.3). Catalysed by adenylate kinase: L2BAMS1_00130.
Step 4: ADP <=> ATP. ATP + NDP <=> ADP + Nucleoside triphosphate (R00331, EC 2.7.4.6). Catalysed by nucleoside-diphosphate kinase: L2BAMS1_00525.

[Reaction sequence 4 (genes listed for only part of it)]
Step 1: IMP => Xanthosine 5'-phosphate. Reaction R01130. No gene is listed for this step.
Step 2: Xanthosine 5'-phosphate => GMP. Reaction R01230 or R01231. No gene is listed for this step.
Step 3: GMP <=> GDP. ATP + GMP <=> ADP + GDP (R00332, EC 2.7.4.8). Catalysed by guanylate kinase: L2BAMS1_00032.
Step 4: GDP <=> GTP. ATP + GDP <=> ADP + GTP (R00330, EC 2.7.4.6). Catalysed by nucleoside-diphosphate kinase: L2BAMS1_00525.

[Reaction sequence 5 (genes listed for only part of it)]
Step 1: GMP => Guanosine. GMP + H2O <=> Guanosine + Orthophosphate (R01227, EC 3.1.3.5). Catalysed by 5'/3'-nucleotidase: L2BAMS1_00221.
Step 2: Guanosine <=> Guanine. Guanosine + Orthophosphate <=> Guanine + alpha-D-Ribose 1-phosphate (R02147, EC 2.4.2.1). Catalysed by purine-nucleoside/S-methyl-5'-thioadenosine phosphorylase / adenosine deaminase: L2BAMS1_00058.
Step 3: Guanine => Xanthine. Reaction R01676. No gene is listed for this step.
Step 4: Xanthine => Urate. Reaction R02103 or R02107. No gene is listed for this step.

[Further reactions]
* AMP => Adenine. AMP + H2O <=> Adenine + D-Ribose 5-phosphate (R00182, EC 3.2.2.4). Catalysed by AMP nucleosidase: L2BAMS1_00798.
* dAMP <=> dADP. ATP + dAMP <=> ADP + dADP (R01547, EC 2.7.4.3). Catalysed by adenylate kinase: L2BAMS1_00130.
* dAMP <=> Deoxyadenosine. dAMP + H2O <=> Deoxyadenosine + Orthophosphate (R02088, EC 3.1.3.5). Catalysed by 5'/3'-nucleotidase: L2BAMS1_00221.
* Adenosine <=> Adenine. Adenosine + Orthophosphate <=> Adenine + alpha-D-Ribose 1-phosphate (R01561, EC 2.4.2.1). Catalysed by purine-nucleoside/S-methyl-5'-thioadenosine phosphorylase / adenosine deaminase: L2BAMS1_00058.
* Xanthosine 5'-phosphate => Xanthosine. Xanthosine 5'-phosphate + H2O <=> Xanthosine + Orthophosphate (R02719, EC 3.1.3.5). Catalysed by 5'/3'-nucleotidase: L2BAMS1_00221.
* dGTP => dGMP. dGTP + H2O <=> dGMP + Diphosphate (R01855, EC 3.6.1.-). Catalysed by XTP/dITP diphosphohydrolase: L2BAMS1_00635.
* dGMP <=> Deoxyguanosine. dGMP + H2O <=> Deoxyguanosine + Orthophosphate (R01968, EC 3.1.3.5). Catalysed by 5'/3'-nucleotidase: L2BAMS1_00221.
* dGMP <=> dGDP. ATP + dGMP <=> ADP + dGDP (R02090, EC 2.7.4.8). Catalysed by guanylate kinase: L2BAMS1_00032.
* dZMP => dZDP. dZMP + ATP <=> dZDP + ADP (R12852, EC 2.7.4.8). Catalysed by guanylate kinase: L2BAMS1_00032.
* dZDP => dZTP. dZDP + ATP <=> dZTP + ADP (R12853, EC 2.7.4.6). Catalysed by nucleoside-diphosphate kinase: L2BAMS1_00525.
* IDP <=> ITP. ATP + IDP <=> ADP + ITP (R00722, EC 2.7.4.6). Catalysed by nucleoside-diphosphate kinase: L2BAMS1_00525.
* ITP => IMP. ITP + H2O <=> IMP + Diphosphate (R00720, EC 3.6.1.66). Catalysed by XTP/dITP diphosphohydrolase: L2BAMS1_00635.
* XTP => Xanthosine 5'-phosphate. XTP + H2O <=> Xanthosine 5'-phosphate + Diphosphate (R02720, EC 3.6.1.66). Catalysed by XTP/dITP diphosphohydrolase: L2BAMS1_00635.
* dIDP <=> dITP. ATP + dIDP <=> ADP + dITP (R03530, EC 2.7.4.6). Catalysed by nucleoside-diphosphate kinase: L2BAMS1_00525.
* dITP => 2'-Deoxyinosine 5'-phosphate. dITP + H2O <=> 2'-Deoxyinosine 5'-phosphate + Diphosphate (R03531, EC 3.6.1.66). Catalysed by XTP/dITP diphosphohydrolase: L2BAMS1_00635.
* 3'-AMP => Adenosine. 3'-AMP + H2O <=> Adenosine + Orthophosphate (R01562, EC 3.1.3.6). Catalysed by 5'/3'-nucleotidase: L2BAMS1_00221.
* Guanosine 3'-phosphate => Guanosine. Guanosine 3'-phosphate + H2O <=> Guanosine + Orthophosphate (R02148, EC 3.1.3.6). Catalysed by 5'/3'-nucleotidase: L2BAMS1_00221.

[Compounds on the reference map, across all species]
ATP; ADP; CO2; Ammonia; AMP; GDP; Glycine; DNA; GTP; RNA; Glyoxylate; 3'-Phosphoadenylyl sulfate; Adenosine 3',5'-bisphosphate; Sulfate; L-Glutamine; ITP; Urea; IDP; D-Ribose 5-phosphate; 5-Phospho-alpha-D-ribose 1-diphosphate; IMP; dATP; GMP; Adenine; Carbamoyl phosphate; dADP; Oxalate; Adenosine; Adenylyl sulfate; Guanine; Hypoxanthine; dGTP; HCO3-; Inosine; ADP-ribose; Deoxyguanosine; dAMP; dGDP; dGMP; Urate; Xanthine; Guanosine; Allantoate; Deoxyadenosine; 3',5'-Cyclic AMP; (S)-Ureidoglycolate; alpha-D-Ribose 1-phosphate; Xanthosine 5'-phosphate; XTP; Oxalureate; 3',5'-Cyclic GMP; Guanosine 3',5'-bis(diphosphate); P1,P4-Bis(5'-adenosyl)tetraphosphate; P1,P4-Bis(5'-guanosyl) tetraphosphate; dIDP; dITP; 3'-AMP; Oxamate; Xanthosine; (S)-Ureidoglycine; (R)(-)-Allantoin; (S)-Allantoin; 2',3'-Cyclic AMP; N-Formiminoglycine; 5-Phosphoribosylamine; Aminoimidazole ribotide; Adenosine tetraphosphate; Inosine 5'-tetraphosphate; N6-(1,2-Dicarboxyethyl)-AMP; 5'-Phosphoribosylglycinamide; 5-Amino-4-imidazolecarboxyamide; 5'-Phosphoribosyl-N-formylglycinamide; P1,P4-Bis(5'-xanthosyl) tetraphosphate; Guanosine 3'-diphosphate 5'-triphosphate; 2-(Formamido)-N1-(5'-phosphoribosyl)acetamidine; 1-(5'-Phosphoribosyl)-5-amino-4-imidazolecarboxamide; 1-(5'-Phosphoribosyl)-5-formamido-4-imidazolecarboxamide; 1-(5-Phospho-D-ribosyl)-5-amino-4-imidazolecarboxylate; 1-(5'-Phosphoribosyl)-5-amino-4-(N-succinocarboxamide)-imidazole; 5-Aminoimidazole; Deoxyinosine; Urate-3-ribonucleoside; 5-Ureido-4-imidazole carboxylate; 5-Amino-4-imidazole carboxylate; Acetyl adenylate; Guanosine 3'-phosphate; 2',3'-Cyclic GMP; Imidazolone; 2'-Deoxyinosine 5'-phosphate; P1,P3-Bis(5'-adenosyl) triphosphate; 5'-Benzoylphosphoadenosine; 5'-Butyrylphosphoinosine; 5-Hydroxyisourate; 5-Hydroxy-2-oxo-4-ureido-2,5-dihydro-1H-imidazole-5-carboxylate; 5-Carboxyamino-1-(5-phospho-D-ribosyl)imidazole; N6-Succino-2-amino-2'-deoxyadenylate; dZMP; dZDP; dZTP; 8-Hydroxyadenine; 2,8-Dihydroxyadenine

This pathway is Purine metabolism - Chlamydia trachomatis L2b/Ams1.
KEGG pathway ctrm00230
Class: Metabolism > Nucleotide metabolism

[Modules complete in this genome]
* Deoxyribonucleotide biosynthesis, ADP/GDP/CDP/UDP => dATP/dGTP/dCTP/dUTP (M00053)

[Related pathways]
* Pentose phosphate pathway; Alanine, aspartate and glutamate metabolism; Glycine, serine and threonine metabolism; Glyoxylate and dicarboxylate metabolism; Thiamine metabolism; Riboflavin metabolism; Folate biosynthesis
